Pyrimidine metabolism in Prevotella oris DSM 18711 JCM 12252
Subsystem of EMBL GEMs Prevotella oris DSM 18711 JCM 12252, a genome-scale metabolic model of Prevotella oris DSM 18711 JCM 12252. It holds 3 reactions and 2 genes.
The model file names no subsystems; reactions are grouped by the subsystem or pathway that their identifiers have in BiGG, VMH, KEGG or MetaCyc, so a group may be only a fragment of its pathway.

1. DCMP deaminase, EC 3.5.4.12
   DCMP + H+ + H2O ⇌ DUMP + Ammonium  (cytosol)
   Genes: EL210_RS09775 [WP_004376813_1]

2. ITP:cytidine 5'-phosphotransferase, EC 2.7.1.48
   Cytidine + ITP → CMP + H+ + IDP  (cytosol)
   Genes: udk [WP_004374361_1]

3. Uridine kinase (ITP:Uridine), EC 2.7.1.48
   ITP + Uridine → H+ + IDP + UMP  (cytosol)
   Genes: udk [WP_004374361_1]